Synthesis and degradation of ketone bodies in Streptococcus parauberis (strain KCTC 11537)
Subsystem of Path2Models BMID000000141597, a genome-scale metabolic model of Streptococcus parauberis (strain KCTC 11537). It holds 2 reactions and 3 genes.
The model assigns no subsystems; reactions are grouped by the KEGG pathway of their KEGG reaction, so a group may be only a fragment of its pathway. Arrows are two-way because the pipeline did not curate directions.

reaction | equation | compartment | EC | gene rule | PMID
MNXR2982_i: acetyl-CoA:acetoacetyl-CoA C-acetyltransferase (thioester-hydrolysing, carboxymethyl-forming) | H(+) + CoA + (3S)-3-hydroxy-3-methylglutaryl-CoA(5-) ⇌ acetoacetyl-CoA(4-) + H2O + acetyl-CoA(4-) | intracellular | 2.3.3.10, 4.1.3.5 | STP_0605 | -
MNXR341_i: Acetyl-CoA:acetyl-CoA C-acetyltransferase | CoA + acetoacetyl-CoA(4-) ⇌ 2 acetyl-CoA(4-) | intracellular | 2.3.1.16, 2.3.1.9 | STP_0469 or STP_1829 | -

Genes: STP_0469, STP_1829, STP_0605